AGORA 1.03 Marvinbryantia formatexigens I-52, DSM 14469: Fatty acid synthesis
Organism: Marvinbryantia formatexigens I-52, DSM 14469
91 reactions and 10 genes.

- H+ + Malonyl-[acyl-carrier protein] + Octanoyl-ACP (n-C8:0ACP) => 3-Oxodecanoyl-[acyl-carrier protein] + acyl carrier protein + CO2 in the cytosol. 3-oxoacyl-[acyl-carrier-protein] synthase (n-C10:0) (EC 2.3.1.86), encoded by 478749.5.peg.24.
- 3-Oxodecanoyl-[acyl-carrier protein] + H+ + NADPH <=> (R)-3-Hydroxydecanoyl-[acyl-carrier protein] + NADP+ in the cytosol. 3-oxoacyl-[acyl-carrier-protein] reductase (n-C10:0) (EC 1.1.1.100, 2.3.1.-, 2.3.1.85), encoded by 478749.5.peg.1680 or 478749.5.peg.2157 or 478749.5.peg.23 or 478749.5.peg.3222.
- (R)-3-Hydroxydecanoyl-[acyl-carrier protein] => H2O + trans-Dec-2-enoyl-[acyl-carrier protein] in the cytosol. 3-hydroxyacyl-[acyl-carrier-protein] dehydratase (n-C10:0) (EC 2.3.1.-, 2.3.1.85, 2.3.1.86), encoded by 478749.5.peg.26.
- acyl carrier protein + ATP + laurate => AMP + Dodecanoyl-ACP (n-C12:0ACP) + Diphosphate in the cytosol. acyl-[acyl-carrier-protein] synthetase  (n-C12:0) (EC 6.2.1.), no gene assigned.
- Dodecanoyl-ACP (n-C12:0ACP) + H+ + Malonyl-[acyl-carrier protein] => 3-Oxotetradecanoyl-[acyl-carrier protein] + acyl carrier protein + CO2 in the cytosol. 3-oxoacyl-[acyl-carrier-protein] synthase (n-C14:0) (EC 2.3.1.86), encoded by 478749.5.peg.24.
- 3-Oxotetradecanoyl-[acyl-carrier protein] + H+ + NADPH <=> (R)-3-Hydroxytetradecanoyl-[acyl-carrier protein] + NADP+ in the cytosol. 3-oxoacyl-[acyl-carrier-protein] reductase (n-C14:0) (EC 1.1.1.100, 2.3.1.-, 2.3.1.85), encoded by 478749.5.peg.1680 or 478749.5.peg.2157 or 478749.5.peg.23 or 478749.5.peg.3222.
- (R)-3-Hydroxytetradecanoyl-[acyl-carrier protein] => H2O + trans-Tetradec-2-enoyl-[acyl-carrier protein] in the cytosol. 3-hydroxyacyl-[acyl-carrier-protein] dehydratase (n-C14:0) (EC 2.3.1.-, 2.3.1.85, 2.3.1.86), encoded by 478749.5.peg.26.
- 10-methyl-undecanoyl-ACP + H+ + Malonyl-[acyl-carrier protein] => 12-methyl-3-oxo-tridecanoyl-ACP + acyl carrier protein + CO2 in the cytosol. 10-methyl-undecanoyl-ACPmalonyl-[acyl-carrier-protein] C-acyltransferase (decarboxylating), encoded by 478749.5.peg.24.
- 12-methyl-3-oxo-tridecanoyl-ACP + H+ + NADPH <=> 12-methyl-3-hydroxy-tridecanoyl-ACP + NADP+ in the cytosol. 12-methyl-3-oxo-tridecanoyl-ACPNADP+ oxidoreductase, encoded by 478749.5.peg.1680 or 478749.5.peg.2157 or 478749.5.peg.23 or 478749.5.peg.3222.
- 12-methyl-3-hydroxy-tridecanoyl-ACP => 12-methyl-trans-tridec-2-enoyl-ACP + H2O in the cytosol. 12-methyl-3-hydroxy-tridecanoyl-ACP hydro-lyase, encoded by 478749.5.peg.26.
- 10-methyl-dodecanoyl-ACP + H+ + Malonyl-[acyl-carrier protein] => 12-methyl-3-oxo-tetra-decanoyl-ACP + acyl carrier protein + CO2 in the cytosol. 10-methyl-dodecanoyl-ACPmalonyl-[acyl-carrier-protein] C-acyltransferase (decarboxylating), encoded by 478749.5.peg.24.
- 12-methyl-3-oxo-tetra-decanoyl-ACP + H+ + NADPH <=> 12-methyl-3-hydroxy-tetra-decanoyl-ACP + NADP+ in the cytosol. 12-methyl-3-oxo-tetra-decanoyl-ACPNADP+ oxidoreductase, encoded by 478749.5.peg.1680 or 478749.5.peg.2157 or 478749.5.peg.23 or 478749.5.peg.3222.
- 12-methyl-3-hydroxy-tetra-decanoyl-ACP => 12-methyl-trans-tetra-dec-2-enoyl-ACP + H2O in the cytosol. 12-methyl-3-hydroxy-tetra-decanoyl-ACP hydro-lyase, encoded by 478749.5.peg.26.
- 11-methyl-dodecanoyl-ACP + H+ + Malonyl-[acyl-carrier protein] => 13-methyl-3-oxo-tetra-decanoyl-ACP + acyl carrier protein + CO2 in the cytosol. 11-methyl-dodecanoyl-ACPmalonyl-[acyl-carrier-protein] C-acyltransferase (decarboxylating), encoded by 478749.5.peg.24.
- 13-methyl-3-oxo-tetra-decanoyl-ACP + H+ + NADPH <=> 13-methyl-3-hydroxy-tetra-decanoyl-ACP + NADP+ in the cytosol. 13-methyl-3-oxo-tetra-decanoyl-ACPNADP+ oxidoreductase, encoded by 478749.5.peg.1680 or 478749.5.peg.2157 or 478749.5.peg.23 or 478749.5.peg.3222.
- 13-methyl-3-hydroxy-tetra-decanoyl-ACP => 13-methyl-trans-tetra-dec-2-enoyl-ACP + H2O in the cytosol. 13-methyl-3-hydroxy-tetra-decanoyl-ACP hydro-lyase, encoded by 478749.5.peg.26.
- Decanoyl-ACP (n-C10:0ACP) + H+ + Malonyl-[acyl-carrier protein] => 3-Oxododecanoyl-[acyl-carrier protein] + acyl carrier protein + CO2 in the cytosol. 3-oxoacyl-[acyl-carrier-protein] synthase (n-C12:0) (EC 2.3.1.86), encoded by 478749.5.peg.24.
- 3-Oxododecanoyl-[acyl-carrier protein] + H+ + NADPH <=> (R)-3-Hydroxydodecanoyl-[acyl-carrier protein] + NADP+ in the cytosol. 3-oxoacyl-[acyl-carrier-protein] reductase (n-C12:0) (EC 1.1.1.100, 2.3.1.-, 2.3.1.85), encoded by 478749.5.peg.1680 or 478749.5.peg.2157 or 478749.5.peg.23 or 478749.5.peg.3222.
- (R)-3-Hydroxydodecanoyl-[acyl-carrier protein] => H2O + trans-Dodec-2-enoyl-[acyl-carrier protein] in the cytosol. 3-hydroxyacyl-[acyl-carrier-protein] dehydratase (n-C12:0) (EC 2.3.1.-, 2.3.1.85, 2.3.1.86), encoded by 478749.5.peg.26.
- 12-methyl-tridecanoyl-ACP + H+ + Malonyl-[acyl-carrier protein] => 14-methyl-3-oxo-pentadecanoyl-ACP + acyl carrier protein + CO2 in the cytosol. 12-methyl-tridecanoyl-ACPmalonyl-[acyl-carrier-protein] C-acyltransferase (decarboxylating), encoded by 478749.5.peg.24.
- 14-methyl-3-oxo-pentadecanoyl-ACP + H+ + NADPH <=> 14-methyl-3-hydroxy-pentadecanoyl-ACP + NADP+ in the cytosol. 14-methyl-3-oxo-pentadecanoyl-ACPNADP+ oxidoreductase, encoded by 478749.5.peg.1680 or 478749.5.peg.2157 or 478749.5.peg.23 or 478749.5.peg.3222.
- 14-methyl-3-hydroxy-pentadecanoyl-ACP => 14-methyl-trans-pentadec-2-enoyl-ACP + H2O in the cytosol. 14-methyl-3-hydroxy-pentadecanoyl-ACP hydro-lyase, encoded by 478749.5.peg.26.
- 12-methyl-tetra-decanoyl-ACP + H+ + Malonyl-[acyl-carrier protein] => 14-methyl-3-oxo-hexa-decanoyl-ACP + acyl carrier protein + CO2 in the cytosol. 12-methyl-tetra-decanoyl-ACPmalonyl-[acyl-carrier-protein] C-acyltransferase (decarboxylating), encoded by 478749.5.peg.24.
- 14-methyl-3-oxo-hexa-decanoyl-ACP + H+ + NADPH <=> 14-methyl-3-hydroxy-hexa-decanoyl-ACP + NADP+ in the cytosol. 14-methyl-3-oxo-hexa-decanoyl-ACPNADP+ oxidoreductase, encoded by 478749.5.peg.1680 or 478749.5.peg.2157 or 478749.5.peg.23 or 478749.5.peg.3222.
- 14-methyl-3-hydroxy-hexa-decanoyl-ACP => 14-methyl-trans-hexa-dec-2-enoyl-ACP + H2O in the cytosol. 14-methyl-3-hydroxy-hexa-decanoyl-ACP hydro-lyase, encoded by 478749.5.peg.26.
- 13-methyl-tetra-decanoyl-ACP + H+ + Malonyl-[acyl-carrier protein] => 15-methyl-3-oxo-hexa-decanoyl-ACP + acyl carrier protein + CO2 in the cytosol. 13-methyl-tetra-decanoyl-ACPmalonyl-[acyl-carrier-protein] C-acyltransferase (decarboxylating), encoded by 478749.5.peg.24.
- 15-methyl-3-oxo-hexa-decanoyl-ACP + H+ + NADPH <=> 15-methyl-3-hydroxy-hexa-decanoyl-ACP + NADP+ in the cytosol. 15-methyl-3-oxo-hexa-decanoyl-ACPNADP+ oxidoreductase, encoded by 478749.5.peg.1680 or 478749.5.peg.2157 or 478749.5.peg.23 or 478749.5.peg.3222.
- 15-methyl-3-hydroxy-hexa-decanoyl-ACP => 15-methyl-trans-hexa-dec-2-enoyl-ACP + H2O in the cytosol. 15-methyl-3-hydroxy-hexa-decanoyl-ACP hydro-lyase, encoded by 478749.5.peg.26.
- H+ + Malonyl-[acyl-carrier protein] + Myristoyl-ACP (n-C14:0ACP) => 3-Oxohexadecanoyl-[acyl-carrier protein] + acyl carrier protein + CO2 in the cytosol. 3-oxoacyl-[acyl-carrier-protein] synthase (n-C16:0) (EC 2.3.1.86), encoded by 478749.5.peg.24.
- 3-Oxohexadecanoyl-[acyl-carrier protein] + H+ + NADPH <=> R-3-hydroxypalmitoyl-[acyl-carrier protein] + NADP+ in the cytosol. 3-oxoacyl-[acyl-carrier-protein] reductase (n-C16:0) (EC 1.1.1.100, 2.3.1.-, 2.3.1.85), encoded by 478749.5.peg.1680 or 478749.5.peg.2157 or 478749.5.peg.23 or 478749.5.peg.3222.
- R-3-hydroxypalmitoyl-[acyl-carrier protein] => H2O + trans-Hexadec-2-enoyl-[acyl-carrier protein] in the cytosol. 3-hydroxyacyl-[acyl-carrier-protein] dehydratase (n-C16:0) (EC 2.3.1.-, 2.3.1.85, 2.3.1.86), encoded by 478749.5.peg.26.
- H+ + Malonyl-[acyl-carrier protein] + Palmitoyl-ACP (n-C16:0ACP) => 3-Oxooctadecanoyl-[acyl-carrier protein] + acyl carrier protein + CO2 in the cytosol. 3-oxoacyl-[acyl-carrier-protein] synthase (n-C18:0) (EC 2.3.1.41), encoded by 478749.5.peg.24.
- 3-Oxooctadecanoyl-[acyl-carrier protein] + H+ + NADPH <=> (R)-3-Hydroxyoctadecanoyl-[acyl-carrier protein] + NADP+ in the cytosol. 3-oxoacyl-[acyl-carrier-protein] reductase (n-C18:0) (EC 1.1.1.100), encoded by 478749.5.peg.1680 or 478749.5.peg.2157 or 478749.5.peg.23 or 478749.5.peg.3222.
- (R)-3-Hydroxyoctadecanoyl-[acyl-carrier protein] => H2O + trans-octadec-2-enoyl-[acyl-carrier protein] in the cytosol. 3-hydroxyacyl-[acyl-carrier-protein] dehydratase (n-C18:0) (EC 2.3.1.-, 4.2.1.-, 4.2.1.61), encoded by 478749.5.peg.26.
- 2-methylpropionyl-ACP,isobutyryl-ACP + H+ + Malonyl-[acyl-carrier protein] => 4-methyl-3-oxo-pentanoyl-ACP + acyl carrier protein + CO2 in the cytosol. 2-methylpropionyl-ACPmalonyl-[acyl-carrier-protein] C-acyltransferase (decarboxylating), encoded by 478749.5.peg.24.
- 4-methyl-3-oxo-pentanoyl-ACP + H+ + NADPH <=> 4-methyl-3-hydroxy-pentanoyl-ACP + NADP+ in the cytosol. 4-methyl-3-oxo-pentanoyl-ACPNADP+ oxidoreductase, encoded by 478749.5.peg.1680 or 478749.5.peg.2157 or 478749.5.peg.23 or 478749.5.peg.3222.
- 4-methyl-3-hydroxy-pentanoyl-ACP => 4-methyl-trans-pent-2-enoyl-ACP + H2O in the cytosol. 4-methyl-3-hydroxy-pentanoyl-ACP hydro-lyase, encoded by 478749.5.peg.26.
- 3-methylbutanoyl-ACP,isovaleryl-ACP + H+ + Malonyl-[acyl-carrier protein] => 5-methyl-3-oxo-hexanoyl-ACP + acyl carrier protein + CO2 in the cytosol. 3-methylbutanoyl-ACPmalonyl-[acyl-carrier-protein] C-acyltransferase (decarboxylating), encoded by 478749.5.peg.24.
- 5-methyl-3-oxo-hexanoyl-ACP + H+ + NADPH <=> 5-methyl-3-hydroxy-hexanoyl-ACP + NADP+ in the cytosol. 5-methyl-3-oxo-hexanoyl-ACPNADP+ oxidoreductase, encoded by 478749.5.peg.1680 or 478749.5.peg.2157 or 478749.5.peg.23 or 478749.5.peg.3222.
- 5-methyl-3-hydroxy-hexanoyl-ACP => 5-methyl-trans-hex-2-enoyl-ACP + H2O in the cytosol. 5-methyl-3-hydroxy-hexanoyl-ACP hydro-lyase, encoded by 478749.5.peg.26.
- 2-methylbutanoyl-ACP,2-methylbutyryl-ACP + H+ + Malonyl-[acyl-carrier protein] => 4-methyl-3-oxo-hexanoyl-ACP + acyl carrier protein + CO2 in the cytosol. 4-methyl-3-oxo-hexanoyl-ACPmalonyl-[acyl-carrier-protein] C-acyltransferase (decarboxylating), encoded by 478749.5.peg.24.
- 4-methyl-3-oxo-hexanoyl-ACP + H+ + NADPH <=> 4-methyl-3-hydroxy-hexanoyl-ACP + NADP+ in the cytosol. 4-methyl-3-oxo-hexanoyl-ACPNADP+ oxidoreductase, encoded by 478749.5.peg.1680 or 478749.5.peg.2157 or 478749.5.peg.23 or 478749.5.peg.3222.
- 4-methyl-3-hydroxy-hexanoyl-ACP => 4-methyl-trans-hex-2-enoyl-ACP + H2O in the cytosol. 4-methyl-3-hydroxy-hexanoyl-ACP hydro-lyase, encoded by 478749.5.peg.26.
- 4-methyl-pentanoyl-ACP + H+ + Malonyl-[acyl-carrier protein] => 6-methyl-3-oxo-heptanoyl-ACP + acyl carrier protein + CO2 in the cytosol. 4-methyl-pentanoyl-ACPmalonyl-[acyl-carrier-protein] C-acyltransferase (decarboxylating), encoded by 478749.5.peg.24.
- 6-methyl-3-oxo-heptanoyl-ACP + H+ + NADPH <=> 6-methyl-3-hydroxy-heptanoyl-ACP + NADP+ in the cytosol. 6-methyl-3-oxo-heptanoyl-ACPNADP+ oxidoreductase, encoded by 478749.5.peg.1680 or 478749.5.peg.2157 or 478749.5.peg.23 or 478749.5.peg.3222.
- 6-methyl-3-hydroxy-heptanoyl-ACP => 6-methyl-trans-hept-2-enoyl-ACP + H2O in the cytosol. 6-methyl-3-hydroxy-heptanoyl-ACP hydro-lyase, encoded by 478749.5.peg.26.
- 4-methyl-hexanoyl-ACP + H+ + Malonyl-[acyl-carrier protein] => 6-methyl-3-oxo-octanoyl-ACP + acyl carrier protein + CO2 in the cytosol. 4-methyl-hexanoyl-ACPmalonyl-[acyl-carrier-protein] C-acyltransferase (decarboxylating), encoded by 478749.5.peg.24.
- 6-methyl-3-oxo-octanoyl-ACP + H+ + NADPH <=> 6-methyl-3-hydroxy-octanoyl-ACP + NADP+ in the cytosol. 6-methyl-3-oxo-octanoyl-ACPNADP+ oxidoreductase, encoded by 478749.5.peg.1680 or 478749.5.peg.2157 or 478749.5.peg.23 or 478749.5.peg.3222.
- 6-methyl-3-hydroxy-octanoyl-ACP => 6-methyl-trans-oct-2-enoyl-ACP + H2O in the cytosol. 6-methyl-3-hydroxy-octanoyl-ACP hydro-lyase, encoded by 478749.5.peg.26.
- 5-methyl-hexanoyl-ACP + H+ + Malonyl-[acyl-carrier protein] => 7-methyl-3-oxo-octanoyl-ACP + acyl carrier protein + CO2 in the cytosol. 5-methyl-hexanoyl-ACPmalonyl-[acyl-carrier-protein] C-acyltransferase (decarboxylating), encoded by 478749.5.peg.24.
- 7-methyl-3-oxo-octanoyl-ACP + H+ + NADPH <=> 7-methyl-3-hydroxy-octanoyl-ACP + NADP+ in the cytosol. 7-methyl-3-oxo-octanoyl-ACPNADP+ oxidoreductase, encoded by 478749.5.peg.1680 or 478749.5.peg.2157 or 478749.5.peg.23 or 478749.5.peg.3222.
- 7-methyl-3-hydroxy-octanoyl-ACP => 7-methyl-trans-oct-2-enoyl-ACP + H2O in the cytosol. 7-methyl-3-hydroxy-octanoyl-ACP hydro-lyase, encoded by 478749.5.peg.26.
- Butyryl-ACP (n-C4:0ACP) + H+ + Malonyl-[acyl-carrier protein] => 3-Oxohexanoyl-[acyl-carrier protein] + acyl carrier protein + CO2 in the cytosol. 3-oxoacyl-[acyl-carrier-protein] synthase (n-C6:0) (EC 2.3.1.86), encoded by 478749.5.peg.24.
- 3-Oxohexanoyl-[acyl-carrier protein] + H+ + NADPH <=> (R)-3-Hydroxyhexanoyl-[acyl-carrier protein] + NADP+ in the cytosol. 3-oxoacyl-[acyl-carrier-protein] reductase (n-C6:0) (EC 1.1.1.100, 2.3.1.-, 2.3.1.85), encoded by 478749.5.peg.1680 or 478749.5.peg.2157 or 478749.5.peg.23 or 478749.5.peg.3222.
- (R)-3-Hydroxyhexanoyl-[acyl-carrier protein] => H2O + trans-Hex-2-enoyl-[acyl-carrier protein] in the cytosol. 3-hydroxyacyl-[acyl-carrier-protein] dehydratase (n-C6:0) (EC 2.3.1.-, 2.3.1.85, 2.3.1.86), encoded by 478749.5.peg.26.
- 6-methyl-heptanoyl-ACP + H+ + Malonyl-[acyl-carrier protein] => 8-methyl-3-oxo-nonanoyl-ACP + acyl carrier protein + CO2 in the cytosol. 6-methyl-heptanoyl-ACPmalonyl-[acyl-carrier-protein] C-acyltransferase (decarboxylating), encoded by 478749.5.peg.24.
- 8-methyl-3-oxo-nonanoyl-ACP + H+ + NADPH <=> 8-methyl-3-hydroxy-nonanoyl-ACP + NADP+ in the cytosol. 8-methyl-3-oxo-nonanoyl-ACPNADP+ oxidoreductase, encoded by 478749.5.peg.1680 or 478749.5.peg.2157 or 478749.5.peg.23 or 478749.5.peg.3222.
- 8-methyl-3-hydroxy-nonanoyl-ACP => 8-methyl-trans-non-2-enoyl-ACP + H2O in the cytosol. 8-methyl-3-hydroxy-nonanoyl-ACP hydro-lyase, encoded by 478749.5.peg.26.
- 6-methyl-octanoyl-ACP + H+ + Malonyl-[acyl-carrier protein] => 8-methyl-3-oxo-decanoyl-ACP + acyl carrier protein + CO2 in the cytosol. 6-methyl-octanoyl-ACPmalonyl-[acyl-carrier-protein] C-acyltransferase (decarboxylating), encoded by 478749.5.peg.24.
- 8-methyl-3-oxo-decanoyl-ACP + H+ + NADPH <=> 8-methyl-3-hydroxy-decanoyl-ACP + NADP+ in the cytosol. 8-methyl-3-oxo-decanoyl-ACPNADP+ oxidoreductase, encoded by 478749.5.peg.1680 or 478749.5.peg.2157 or 478749.5.peg.23 or 478749.5.peg.3222.
- 8-methyl-3-hydroxy-decanoyl-ACP => 8-methyl-trans-dec-2-enoyl-ACP + H2O in the cytosol. 8-methyl-3-hydroxy-decanoyl-ACP hydro-lyase, encoded by 478749.5.peg.26.
- 7-methyl-octanoyl-ACP + H+ + Malonyl-[acyl-carrier protein] => 9-methyl-3-oxo-decanoyl-ACP + acyl carrier protein + CO2 in the cytosol. 7-methyl-octanoyl-ACPmalonyl-[acyl-carrier-protein] C-acyltransferase (decarboxylating), encoded by 478749.5.peg.24.
- 9-methyl-3-oxo-decanoyl-ACP + H+ + NADPH <=> 9-methyl-3-hydroxy-decanoyl-ACP + NADP+ in the cytosol. 9-methyl-3-oxo-decanoyl-ACPNADP+ oxidoreductase, encoded by 478749.5.peg.1680 or 478749.5.peg.2157 or 478749.5.peg.23 or 478749.5.peg.3222.
- 9-methyl-3-hydroxy-decanoyl-ACP => 9-methyl-trans-dec-2-enoyl-ACP + H2O in the cytosol. 9-methyl-3-hydroxy-decanoyl-ACP hydro-lyase, encoded by 478749.5.peg.26.
- H+ + Hexanoyl-ACP (n-C6:0ACP) + Malonyl-[acyl-carrier protein] => 3-Oxooctanoyl-[acyl-carrier protein] + acyl carrier protein + CO2 in the cytosol. 3-oxoacyl-[acyl-carrier-protein] synthase (n-C8:0) (EC 2.3.1.86), encoded by 478749.5.peg.24.
- 3-Oxooctanoyl-[acyl-carrier protein] + H+ + NADPH <=> (R)-3-Hydroxyoctanoyl-[acyl-carrier protein] + NADP+ in the cytosol. 3-oxoacyl-[acyl-carrier-protein] reductase (n-C8:0) (EC 1.1.1.100, 2.3.1.-, 2.3.1.85), encoded by 478749.5.peg.1680 or 478749.5.peg.2157 or 478749.5.peg.23 or 478749.5.peg.3222.
- (R)-3-Hydroxyoctanoyl-[acyl-carrier protein] => H2O + trans-Oct-2-enoyl-[acyl-carrier protein] in the cytosol. 3-hydroxyacyl-[acyl-carrier-protein] dehydratase (n-C8:0) (EC 2.3.1.-, 2.3.1.85, 2.3.1.86), encoded by 478749.5.peg.26.
- 8-methyl-decanoyl-ACP + H+ + Malonyl-[acyl-carrier protein] => 10-methyl-3-oxo-dodecanoyl-ACP + acyl carrier protein + CO2 in the cytosol. 8-methyl-decanoyl-ACPmalonyl-[acyl-carrier-protein] C-acyltransferase (decarboxylating), encoded by 478749.5.peg.24.
- 10-methyl-3-oxo-dodecanoyl-ACP + H+ + NADPH <=> 10-methyl-3-hydroxy-dodecanoyl-ACP + NADP+ in the cytosol. 10-methyl-3-oxo-dodecanoyl-ACPNADP+ oxidoreductase, encoded by 478749.5.peg.1680 or 478749.5.peg.2157 or 478749.5.peg.23 or 478749.5.peg.3222.
- 10-methyl-3-hydroxy-dodecanoyl-ACP => 10-methyl-trans-dodec-2-enoyl-ACP + H2O in the cytosol. 10-methyl-3-hydroxy-dodecanoyl-ACP hydro-lyase, encoded by 478749.5.peg.26.
- 8-methyl-nonanoyl-ACP + H+ + Malonyl-[acyl-carrier protein] => 10-methyl-3-oxo-undecanoyl-ACP + acyl carrier protein + CO2 in the cytosol. 8-methyl-nonanoyl-ACPmalonyl-[acyl-carrier-protein] C-acyltransferase (decarboxylating), encoded by 478749.5.peg.24.
- 10-methyl-3-oxo-undecanoyl-ACP + H+ + NADPH <=> 10-methyl-3-hydroxy-undecanoyl-ACP + NADP+ in the cytosol. 10-methyl-3-oxo-undecanoyl-ACPNADP+ oxidoreductase, encoded by 478749.5.peg.1680 or 478749.5.peg.2157 or 478749.5.peg.23 or 478749.5.peg.3222.
- 10-methyl-3-hydroxy-undecanoyl-ACP => 10-methyl-trans-undec-2-enoyl-ACP + H2O in the cytosol. 10-methyl-3-hydroxy-undecanoyl-ACP hydro-lyase, encoded by 478749.5.peg.26.
- 9-methyl-decanoyl-ACP + H+ + Malonyl-[acyl-carrier protein] => 11-methyl-3-oxo-dodecanoyl-ACP + acyl carrier protein + CO2 in the cytosol. 9-methyl-decanoyl-ACPmalonyl-[acyl-carrier-protein] C-acyltransferase (decarboxylating), encoded by 478749.5.peg.24.
- 11-methyl-3-oxo-dodecanoyl-ACP + H+ + NADPH <=> 11-methyl-3-hydroxy-dodecanoyl-ACP + NADP+ in the cytosol. 11-methyl-3-oxo-dodecanoyl-ACPNADP+ oxidoreductase, encoded by 478749.5.peg.1680 or 478749.5.peg.2157 or 478749.5.peg.23 or 478749.5.peg.3222.
- 11-methyl-3-hydroxy-dodecanoyl-ACP => 11-methyl-trans-dodec-2-enoyl-ACP + H2O in the cytosol. 11-methyl-3-hydroxy-dodecanoyl-ACP hydro-lyase, encoded by 478749.5.peg.26.
- ATP + CoA + tetradecanoate (n-C14:0) <=> AMP + Diphosphate + Tetradecanoyl-CoA (n-C14:0CoA) in the cytosol. fatty-acid--CoA ligase (tetradecanoate), encoded by 478749.5.peg.2410 or 478749.5.peg.2761 or 478749.5.peg.3359 or 478749.5.peg.3792.
- ATP + CoA + Hexadecanoate (n-C16:0) <=> AMP + Palmitoyl-CoA (n-C16:0CoA) + Diphosphate in the cytosol. fatty-acid--CoA ligase (hexadecanoate) (EC 6.2.1.3), encoded by 478749.5.peg.2410 or 478749.5.peg.2761 or 478749.5.peg.3359 or 478749.5.peg.3792.
- ATP + CoA + Hexadecenoate (n-C16:1) <=> AMP + Hexadecenoyl-CoA (n-C16:1CoA) + Diphosphate in the cytosol. Fatty-Acid- Coenzyme A Ligase (Hexadecenoate), encoded by 478749.5.peg.2410 or 478749.5.peg.2761 or 478749.5.peg.3359 or 478749.5.peg.3792.
- ATP + CoA + octadecanoate (n-C18:0) <=> AMP + Diphosphate + Stearoyl-CoA (n-C18:0CoA) in the cytosol. fatty-acid--CoA ligase (octadecanoate) (EC 6.2.1.3), encoded by 478749.5.peg.2410 or 478749.5.peg.2761 or 478749.5.peg.3359 or 478749.5.peg.3792.
- ATP + CoA + octadecenoate (n-C18:1) <=> AMP + Octadecenoyl-CoA (n-C18:1CoA) + Diphosphate in the cytosol. fatty-acid--CoA ligase (octadecenoate), encoded by 478749.5.peg.2410 or 478749.5.peg.2761 or 478749.5.peg.3359 or 478749.5.peg.3792.
- ATP + CoA + Fatty acid (Anteiso-C15:0) <=> fa4coa,Anteiso-C15:0 CoA Anteisopentadecanoyl-CoA + AMP + Diphosphate in the cytosol. fatty-acid--CoA ligase (ANTEISO15), encoded by 478749.5.peg.2410 or 478749.5.peg.2761 or 478749.5.peg.3359 or 478749.5.peg.3792.
- ATP + CoA + Fatty acid (Anteiso-C17:0) <=> fa12coa,Anteiso-C17:0 CoA Anteisoheptadecanoyl-CoA + AMP + Diphosphate in the cytosol. fatty-acid--CoA ligase (ANTEISO17), encoded by 478749.5.peg.2410 or 478749.5.peg.2761 or 478749.5.peg.3359 or 478749.5.peg.3792.
- ATP + CoA + Fatty acid (Iso-C14:0) <=> AMP + fa1coa,Iso-C14:0 CoA Isotetradecanoyl-CoA + Diphosphate in the cytosol. fatty-acid--CoA ligase (ISO14), encoded by 478749.5.peg.2410 or 478749.5.peg.2761 or 478749.5.peg.3359 or 478749.5.peg.3792.
- ATP + CoA + Fatty acid (Iso-C15:0) <=> AMP + fa3coa,Iso-C15:0 CoA Isopentadecanoyl-CoA + Diphosphate in the cytosol. fatty-acid--CoA ligase (ISO15), encoded by 478749.5.peg.2410 or 478749.5.peg.2761 or 478749.5.peg.3359 or 478749.5.peg.3792.
- ATP + CoA + Fatty acid (iso-C16:0) <=> AMP + fa6coa,Iso-C16:0 CoA Isohexadecanoyl-CoA + Diphosphate in the cytosol. fatty-acid--CoA ligase (ISO16), encoded by 478749.5.peg.2410 or 478749.5.peg.2761 or 478749.5.peg.3359 or 478749.5.peg.3792.
- ATP + CoA + Fatty acid (Iso-C17:0) <=> AMP + fa11coa, Iso-C17:0 CoA Isoheptadecanoyl-CoA + Diphosphate in the cytosol. fatty-acid--CoA ligase (ISO17), encoded by 478749.5.peg.2410 or 478749.5.peg.2761 or 478749.5.peg.3359 or 478749.5.peg.3792.
- Acetyl-ACP + H+ + Malonyl-[acyl-carrier protein] => acyl carrier protein + Acetoacetyl-ACP + CO2 in the cytosol. beta-ketoacyl-ACP synthase (EC 2.3.1.-, 2.3.1.179, 2.3.1.180), encoded by 478749.5.peg.24.
- Acetoacetyl-ACP + H+ + NADPH <=> (3R)-3-Hydroxyacyl-[acyl-carrier protein] + NADP+ in the cytosol. 3-oxoacyl-[acyl-carrier-protein] reductase (n-C4:0) (EC 1.1.1.100), encoded by 478749.5.peg.1680 or 478749.5.peg.2157 or 478749.5.peg.23 or 478749.5.peg.3222.
- (3R)-3-Hydroxyacyl-[acyl-carrier protein] => But-2-enoyl-[acyl-carrier protein] + H2O in the cytosol. 3-hydroxyacyl-[acyl-carrier-protein] dehydratase (n-C4:0) (EC 4.2.1.58), encoded by 478749.5.peg.26.
- 2 H+ + Malonyl-[acyl-carrier protein] + Myristoyl-ACP (n-C14:0ACP) + NADPH => R-3-hydroxypalmitoyl-[acyl-carrier protein] + acyl carrier protein + CO2 + NADP+ in the cytosol. 3-hydroxy-palmetoyl-ACP synthesis, no gene assigned.